Linoleic acid metabolism in Microcystis aeruginosa (strain NIES-843)
Subsystem of Path2Models BMID000000141745, a genome-scale metabolic model of Microcystis aeruginosa (strain NIES-843). It holds 1 reaction and 1 gene.
The model assigns no subsystems; reactions are grouped by the KEGG pathway of their KEGG reaction, so a group may be only a fragment of its pathway. Arrows are two-way because the pipeline did not curate directions.

1. Linoleoyl-CoA,hydrogen-donor:oxygen oxidoreductase, EC 1.14.19.-, 1.14.19.3
   2 H2O + gamma-linolenate + an oxidized electron acceptor ⇌ AH2 + linoleate + dioxygen  (intracellular)
   Genes: MAE_48160